AGORA2 Enterobacter cloacae subsp cloacae ENHKU01: Citric acid cycle
Organism: Enterobacter cloacae subsp cloacae ENHKU01
26 reactions and 37 genes.

1. succinate dehyrdogenase (SUCD4), EC 1.3.99.1
   FADH2 + Ubiquinone-8 <=> FAD + Ubiquinol-8  (cytosol)
   Genes: ((WP_014883036.1 or ECENHK_RS06765 or ECENHK_RS02085) and (ECENHK_RS06770 or ECENHK_RS02080)) or ECENHK_RS06755 or ECENHK_RS06760

2. 3-Carboxy-1-hydroxypropyl-ThPP:lipoamide (3CARLPDH), EC 1.2.4.2
   3-Carboxy-1-hydroxypropyl-ThPP + lipoamide <=> S-Succinyldihydrolipoamide + Thiamine diphosphate  (cytosol)
   Genes: 1211025.3.1329_11.peg or 1211025.3.1330_12.peg

3. 2-oxoglutarate dehydrogenase (r0163c), EC 1.2.4.2
   2-Oxoglutarate + H+ + Thiamine diphosphate => 3-Carboxy-1-hydroxypropyl-ThPP + CO2  (cytosol)
   Genes: 1211025.3.1329_11.peg or 1211025.3.1330_12.peg

4. aconitase (half-reaction A, Citrate hydro-lyase) (ACONTa), EC 4.2.1.3
   Citrate <=> cis-Aconitate + H2O  (cytosol)
   Genes: ECENHK_RS04120 or (ECENHK_RS12535 and ECENHK_RS12535)

5. aconitase (half-reaction B, Isocitrate hydro-lyase) (ACONTb), EC 4.2.1.3
   cis-Aconitate + H2O <=> Isocitrate  (cytosol)
   Genes: ECENHK_RS04120 or (ECENHK_RS12535 and ECENHK_RS12535)

6. Isocitrate Dehydrogenase (NADP) (ICDHy), EC 1.1.1.42
   Isocitrate + NADP+ => 2-Oxoglutarate + CO2 + NADPH  (cytosol)
   Genes: 1211025.3.1771_7.peg

7. Isocitrate lyase (ICL), EC 4.1.3.1
   Isocitrate => glyoxylate + Succinate  (cytosol)
   Genes: 1211025.3.250_41.peg

8. succinate dehydrogenase (SUCD1i)
   FAD + Succinate => FADH2 + Fumarate  (cytosol)

9. fumarate reductase (FRD2), EC 1.3.99.1
   Fumarate + Menaquinol 8 => Menaquinone 8 + Succinate  (cytosol)
   Genes: 1211025.3.400_26.peg or 1211025.3.401_24.peg or 1211025.3.402_23.peg or 1211025.3.403_22.peg

10. Malate dehydrogenase (menaquinone 8 as acceptor) (MDH3), EC 1.1.5.4
   L-malate + Menaquinone 8 => Menaquinol 8 + Oxaloacetate  (cytosol)
   Genes: 1211025.3.3034_40.peg

11. citrate synthase (CS), EC 2.3.3.1, 2.3.3.16, 2.3.3.3
   Acetyl-CoA + H2O + Oxaloacetate => Citrate + CoA + H+  (cytosol)

12. Citrate Lyase (CITL), EC 4.1.3.6
   Citrate => Acetate + Oxaloacetate  (cytosol)
   Genes: ECENHK_RS18865 or ECENHK_RS18860 or ECENHK_RS18870

13. Malate Dehydrogenase (MDH), EC 1.1.1.299, 1.1.1.37
   L-malate + NAD+ <=> H+ + NADH + Oxaloacetate  (cytosol)
   Genes: 1211025.3.3960_38.peg

14. ITP oxaloacetate carboxy lyase adding ITP phosphoenolpyruvate forming, irreversible (OAACLi)
   ITP(3-) + Oxaloacetate => CO2 + IDP(3-) + Phosphoenolpyruvate  (cytosol)
   Genes: ECENHK_RS00695

15. Oxaloacetate synthase, reversible (OAASr), EC 2.3.3.1, 2.3.3.3, 4.1.3.7
   Citrate + CoA + H+ <=> Acetyl-CoA + H2O + Oxaloacetate  (cytosol)
   Genes: 1211025.3.1324.peg

16. phosphoenolpyruvate carboxykinase (PPCK), EC 4.1.1.49
   ATP + Oxaloacetate => ADP + CO2 + Phosphoenolpyruvate  (cytosol)
   Genes: ECENHK_RS20955

17. succinate dehydrogenase (irreversible) (menaquinone8) (SUCDimq)
   Menaquinone 8 + Succinate => Fumarate + Menaquinol 8  (cytosol)
   Genes: 1211025.3.1325_29.peg or 1211025.3.1326_33.peg

18. fumarate reductase (FRD3), EC 1.3.99.1
   2-Demethylmenaquinol 8 + Fumarate => 2-Demethylmenaquinone 8 + Succinate  (cytosol)
   Genes: 1211025.3.400_26.peg or 1211025.3.401_24.peg or 1211025.3.402_23.peg or 1211025.3.403_22.peg

19. succinate dehydrogenase (irreversible) (SUCDi), EC 1.3.5.2
   Ubiquinone-8 + Succinate => Fumarate + Ubiquinol-8  (cytosol)
   Genes: 1211025.3.1325_29.peg or 1211025.3.1326_33.peg

20. fumarate reductase (FRD7), EC 1.3.99.1
   Fumarate + Ubiquinol-8 => Ubiquinone-8 + Succinate  (cytosol)

21. succinyl-CoA synthetase (ADP-forming) (SUCOAS), EC 6.2.1.5
   ATP + CoA + Succinate <=> ADP + phosphate + Succinyl-CoA  (cytosol)
   Genes: 1211025.3.1331_21.peg or 1211025.3.1332_20.peg

22. succinyl-CoA:enzyme N6-(dihydrolipoyl)lysine S-succinyltransferase, irreversible (r0556ci)
   dihydrolipoamide + Succinyl-CoA => S-Succinyldihydrolipoamide + CoA  (cytosol)
   Genes: 1211025.3.1329_11.peg or 1211025.3.1330_12.peg

23. Fumarase (FUM), EC 4.2.1.2
   Fumarate + H2O <=> L-malate  (cytosol)
   Genes: 1211025.3.1960_34.peg or 1211025.3.1961_36.peg or 1211025.3.2836_35.peg or 1211025.3.381_36.peg

24. (S)-Malate:FAD oxidoreductase, irreversible (MALFADOi)
   FAD + L-malate => FADH2 + Oxaloacetate  (cytosol)
   Genes: ECENHK_RS15365 or WP_014884599.1

25. Malate dehydrogenase (ubiquinone 8 as acceptor) (MDH2), EC 1.1.5.4
   L-malate + Ubiquinone-8 => Oxaloacetate + Ubiquinol-8  (cytosol)
   Genes: 1211025.3.3034_40.peg

26. malic enzyme (NAD) (ME1), EC 1.1.1.38
   L-malate + NAD+ => CO2 + NADH + Pyruvate  (cytosol)
   Genes: WP_014883904.1 or ECENHK_RS11585

Genes: 1211025.3.1329_11.peg, 1211025.3.1330_12.peg, ECENHK_RS04120, ECENHK_RS12535, ECENHK_RS18865, ECENHK_RS18860, ECENHK_RS18870, 1211025.3.400_26.peg, 1211025.3.401_24.peg, 1211025.3.402_23.peg, 1211025.3.403_22.peg, 1211025.3.1960_34.peg, 1211025.3.1961_36.peg, 1211025.3.2836_35.peg, 1211025.3.381_36.peg, 1211025.3.1771_7.peg, 1211025.3.250_41.peg, ECENHK_RS15365, WP_014884599.1, 1211025.3.3960_38.peg, 1211025.3.3034_40.peg, WP_014883904.1, ECENHK_RS11585, ECENHK_RS00695, 1211025.3.1324.peg, ECENHK_RS20955, WP_014883036.1, ECENHK_RS06765, ECENHK_RS02085, ECENHK_RS06770, ECENHK_RS02080, ECENHK_RS06755, ECENHK_RS06760, 1211025.3.1325_29.peg, 1211025.3.1326_33.peg, 1211025.3.1331_21.peg, 1211025.3.1332_20.peg